# Carbon metabolism - Providencia alcalifaciens
KEGG pathway pala01200
Organism: Providencia alcalifaciens (Prokaryotes > Bacteria > Enterobacteria > Providencia)
The steps and any description are KEGG's general ones. This genome's genes are matched to them by orthology.
Class: Pathway map

[Pentose phosphate pathway (Pentose phosphate cycle) (module M00004, complete in this genome)]
1. beta-D-Glucose 6-phosphate => D-Glucono-1,5-lactone 6-phosphate. beta-D-Glucose 6-phosphate + NADP+ <=> D-Glucono-1,5-lactone 6-phosphate + NADPH + H+ (R02736, EC 1.1.1.363, 1.1.1.49). Catalysed by glucose-6-phosphate 1-dehydrogenase: zwf (CO695_15140), zwf (CO695_15460). Alternatively: beta-D-Glucose 6-phosphate + NAD+ <=> D-Glucono-1,5-lactone 6-phosphate + NADH + H+ (R10907, EC 1.1.1.363). Catalysed by glucose-6-phosphate 1-dehydrogenase: zwf.
2. D-Glucono-1,5-lactone 6-phosphate => 6-Phospho-D-gluconate. D-Glucono-1,5-lactone 6-phosphate + H2O <=> 6-Phospho-D-gluconate (R02035, EC 3.1.1.31). Catalysed by 6-phosphogluconolactonase: CO695_18315.
3. 6-Phospho-D-gluconate => D-Ribulose 5-phosphate. 6-Phospho-D-gluconate + NADP+ <=> D-Ribulose 5-phosphate + CO2 + NADPH + H+ (R01528, EC 1.1.1.44). Catalysed by 6-phosphogluconate dehydrogenase: gnd (CO695_15465), CO695_18030. Alternatively: 6-Phospho-D-gluconate + NAD+ <=> D-Ribulose 5-phosphate + CO2 + NADH + H+ (R10221, EC 1.1.1.343). Catalysed by 6-phosphogluconate dehydrogenase: gnd, CO695_18030.
4. D-Ribulose 5-phosphate <=> D-Xylulose 5-phosphate (R01529, EC 5.1.3.1). Catalysed by ribulose-phosphate 3-epimerase: CO695_04345.
5. From the product of step 3: D-Ribulose 5-phosphate <=> D-Ribose 5-phosphate. D-Ribose 5-phosphate <=> D-Ribulose 5-phosphate (R01056, EC 5.3.1.6). Catalysed by ribose 5-phosphate isomerase A: CO695_10145.
6. D-Ribose 5-phosphate + D-Xylulose 5-phosphate <=> Sedoheptulose 7-phosphate + D-Glyceraldehyde 3-phosphate. Sedoheptulose 7-phosphate + D-Glyceraldehyde 3-phosphate <=> D-Ribose 5-phosphate + D-Xylulose 5-phosphate (R01641, EC 2.2.1.1). Catalysed by transketolase: tkt (CO695_01095).
7. Sedoheptulose 7-phosphate + D-Glyceraldehyde 3-phosphate <=> D-Erythrose 4-phosphate + D-Fructose 6-phosphate (R08575, EC 2.2.1.2). Catalysed by transaldolase: tal (CO695_01625).
8. D-Erythrose 4-phosphate + D-Xylulose 5-phosphate <=> D-Fructose 6-phosphate + D-Glyceraldehyde 3-phosphate. D-Fructose 6-phosphate + D-Glyceraldehyde 3-phosphate <=> D-Erythrose 4-phosphate + D-Xylulose 5-phosphate (R01067, EC 2.2.1.1). Catalysed by transketolase: tkt.
9. D-Fructose 6-phosphate <=> alpha-D-Glucose 6-phosphate. alpha-D-Glucose 6-phosphate <=> D-Fructose 6-phosphate (R13199, EC 5.3.1.9). Catalysed by glucose-6-phosphate isomerase: CO695_02705.
10. alpha-D-Glucose 6-phosphate <=> beta-D-Glucose 6-phosphate (R02739, EC 5.3.1.9). Catalysed by glucose-6-phosphate isomerase: CO695_02705.

[Glycolysis (Embden-Meyerhof pathway), glucose => pyruvate (module M00001, complete in this genome)]
1. alpha-D-Glucose => alpha-D-Glucose 6-phosphate. Polyphosphate + alpha-D-Glucose <=> Polyphosphate + alpha-D-Glucose 6-phosphate (R02189, EC 2.7.1.63). Catalysed by polyphosphate glucokinase: CO695_15470.
2. alpha-D-Glucose 6-phosphate <=> D-Fructose 6-phosphate. Reaction R13199 (CO695_02705), as in step 9 of module M00004.
3. D-Fructose 6-phosphate => D-Fructose 1,6-bisphosphate. ATP + D-Fructose 6-phosphate <=> ADP + D-Fructose 1,6-bisphosphate (R00756, EC 2.7.1.11). Catalysed by 6-phosphofructokinase 1: pfkA (CO695_05105).
4. D-Fructose 1,6-bisphosphate <=> Glycerone phosphate + D-Glyceraldehyde 3-phosphate (R01068, EC 4.1.2.13). Catalysed by fructose-bisphosphate aldolase, class II: CO695_01080.
5. Glycerone phosphate <=> D-Glyceraldehyde 3-phosphate. D-Glyceraldehyde 3-phosphate <=> Glycerone phosphate (R01015, EC 5.3.1.1). Catalysed by triosephosphate isomerase (TIM): CO695_05120.
6. D-Glyceraldehyde 3-phosphate <=> 3-Phospho-D-glyceroyl phosphate. D-Glyceraldehyde 3-phosphate + Orthophosphate + NAD+ <=> 3-Phospho-D-glyceroyl phosphate + NADH + H+ (R01061, EC 1.2.1.12). Catalysed by glyceraldehyde 3-phosphate dehydrogenase (phosphorylating): CO695_14060.
7. 3-Phospho-D-glyceroyl phosphate <=> 3-Phospho-D-glycerate. ATP + 3-Phospho-D-glycerate <=> ADP + 3-Phospho-D-glyceroyl phosphate (R01512, EC 2.7.2.3). Catalysed by phosphoglycerate kinase: pgk (CO695_01085).
8. 3-Phospho-D-glycerate <=> 2-Phospho-D-glycerate. 2-Phospho-D-glycerate <=> 3-Phospho-D-glycerate (R01518, EC 5.4.2.11). Catalysed by 2,3-bisphosphoglycerate-dependent phosphoglycerate mutase: CO695_18370; 2,3-bisphosphoglycerate-dependent phosphoglycerate mutase: CO695_01690.
9. 2-Phospho-D-glycerate <=> Phosphoenolpyruvate. 2-Phospho-D-glycerate <=> Phosphoenolpyruvate + H2O (R00658, EC 4.2.1.11). Catalysed by enolase 1/2/3: CO695_09300.
10. Phosphoenolpyruvate => Pyruvate. ATP + Pyruvate <=> ADP + Phosphoenolpyruvate (R00200, EC 2.7.1.40). Catalysed by pyruvate kinase: pyk (CO695_15150), CO695_15880.

[Citrate cycle (TCA cycle, Krebs cycle) (module M00009, complete in this genome)]
1. Acetyl-CoA + Oxaloacetate <=> Citrate. Citrate + CoA <=> Acetyl-CoA + H2O + Oxaloacetate (R00351, EC 2.3.3.1, 2.3.3.5). Catalysed by citrate synthase: gltA (CO695_18530); 2-methylcitrate synthase: CO695_10310.
2. Citrate => Isocitrate. Citrate <=> cis-Aconitate + H2O (R01325, EC 4.2.1.3). Catalysed by aconitate hydratase 2 / 2-methylisocitrate dehydratase: acnB (CO695_10110); aconitate hydratase A / 2-methylisocitrate dehydratase: acnA (CO695_14335). Then: Isocitrate <=> cis-Aconitate + H2O (R01900, EC 4.2.1.3). Catalysed by aconitate hydratase 2 / 2-methylisocitrate dehydratase: acnB; aconitate hydratase A / 2-methylisocitrate dehydratase: acnA. Alternatively: Citrate <=> Isocitrate (R01324, EC 4.2.1.3). Catalysed by aconitate hydratase 2 / 2-methylisocitrate dehydratase: acnB; aconitate hydratase A / 2-methylisocitrate dehydratase: acnA.
3. Isocitrate => 2-Oxoglutarate. Isocitrate + NADP+ <=> Oxalosuccinate + NADPH + H+ (R01899, EC 1.1.1.42). Catalysed by isocitrate dehydrogenase: CO695_12790. Then: Oxalosuccinate <=> 2-Oxoglutarate + CO2 (R00268, EC 1.1.1.42). Catalysed by isocitrate dehydrogenase: CO695_12790. Alternatively: Isocitrate + NADP+ <=> 2-Oxoglutarate + CO2 + NADPH + H+ (R00267, EC 1.1.1.42). Catalysed by isocitrate dehydrogenase: CO695_12790.
4. 2-Oxoglutarate + Enzyme N6-(lipoyl)lysine => [Dihydrolipoyllysine-residue succinyltransferase] S-succinyldihydrolipoyllysine. 2-Oxoglutarate + Thiamin diphosphate <=> 3-Carboxy-1-hydroxypropyl-ThPP + CO2 (R00621, EC 1.2.4.2). Catalysed by 2-oxoglutarate dehydrogenase E1 component: CO695_18505. Then: 3-Carboxy-1-hydroxypropyl-ThPP + Enzyme N6-(lipoyl)lysine <=> [Dihydrolipoyllysine-residue succinyltransferase] S-succinyldihydrolipoyllysine + Thiamin diphosphate (R03316, EC 1.2.4.2). Catalysed by 2-oxoglutarate dehydrogenase E1 component: CO695_18505. Alternatively: 2-Oxoglutarate + Enzyme N6-(lipoyl)lysine <=> [Dihydrolipoyllysine-residue succinyltransferase] S-succinyldihydrolipoyllysine + CO2 (R01700, EC 1.2.4.2). Catalysed by 2-oxoglutarate dehydrogenase E1 component: CO695_18505.
5. [Dihydrolipoyllysine-residue succinyltransferase] S-succinyldihydrolipoyllysine => Succinyl-CoA + Enzyme N6-(dihydrolipoyl)lysine. Succinyl-CoA + Enzyme N6-(dihydrolipoyl)lysine <=> CoA + [Dihydrolipoyllysine-residue succinyltransferase] S-succinyldihydrolipoyllysine (R02570, EC 2.3.1.61). Catalysed by 2-oxoglutarate dehydrogenase E2 component (dihydrolipoamide succinyltransferase): CO695_18500.
6. Enzyme N6-(dihydrolipoyl)lysine => Enzyme N6-(lipoyl)lysine. Enzyme N6-(dihydrolipoyl)lysine + NAD+ <=> Enzyme N6-(lipoyl)lysine + NADH + H+ (R07618, EC 1.8.1.4). Catalysed by dihydrolipoyl dehydrogenase: lpdA (CO695_10090).
7. Succinyl-CoA <=> Succinate. ATP + Succinate + CoA <=> ADP + Orthophosphate + Succinyl-CoA (R00405, EC 6.2.1.5). Catalysed by succinyl-CoA synthetase alpha subunit: CO695_18490; succinyl-CoA synthetase beta subunit: CO695_18495.
8. Succinate <=> Fumarate. Quinone + Succinate <=> Hydroquinone + Fumarate (R02164, EC 1.3.5.1). Catalysed by succinate dehydrogenase flavoprotein subunit: CO695_18515; succinate dehydrogenase iron-sulfur subunit: sdhB (CO695_18510); succinate dehydrogenase cytochrome b subunit: CO695_18525; succinate dehydrogenase membrane anchor subunit: sdhD (CO695_18520); succinate dehydrogenase flavoprotein subunit: CO695_07195; succinate dehydrogenase iron-sulfur subunit: CO695_07190; succinate dehydrogenase subunit C: CO695_07185; succinate dehydrogenase subunit D: CO695_07180.
9. Fumarate <=> (S)-Malate. (S)-Malate <=> Fumarate + H2O (R01082, EC 4.2.1.2). Catalysed by fumarate hydratase, class I: CO695_06780; fumarate hydratase, class II: fumC (CO695_06605), fumC (CO695_14455).
10. (S)-Malate => Oxaloacetate. (S)-Malate + NAD+ <=> Oxaloacetate + NADH + H+ (R00342, EC 1.1.1.37). Catalysed by malate dehydrogenase: CO695_06180. Alternatively: (S)-Malate + Quinone <=> Oxaloacetate + Hydroquinone (R00361, EC 1.1.5.4). Catalysed by malate dehydrogenase (quinone): mqo (CO695_06090).

[Methylcitrate cycle (module M00982, complete in this genome)]
1. Oxaloacetate + Propanoyl-CoA <=> 2-Methylcitrate. 2-Methylcitrate + CoA <=> Propanoyl-CoA + Oxaloacetate + H2O (R00931, EC 2.3.3.5). Catalysed by 2-methylcitrate synthase: CO695_10310.
2. 2-Methylcitrate => 2-Methyl-trans-aconitate. Reaction R11263. No gene is listed for this step.
3. 2-Methyl-trans-aconitate => (Z)-But-2-ene-1,2,3-tricarboxylate. Reaction R11264. No gene is listed for this step.
  Alternative to steps 2-3: 2-Methylcitrate => (Z)-But-2-ene-1,2,3-tricarboxylate. 2-Methylcitrate <=> (Z)-But-2-ene-1,2,3-tricarboxylate + H2O (R04424, EC 4.2.1.79). Catalysed by 2-methylcitrate dehydratase: prpD (CO695_10305).
4. (Z)-But-2-ene-1,2,3-tricarboxylate <=> (2S,3R)-3-Hydroxybutane-1,2,3-tricarboxylate. (2S,3R)-3-Hydroxybutane-1,2,3-tricarboxylate <=> (Z)-But-2-ene-1,2,3-tricarboxylate + H2O (R04425, EC 4.2.1.99). Catalysed by aconitate hydratase 2 / 2-methylisocitrate dehydratase: acnB; aconitate hydratase A / 2-methylisocitrate dehydratase: acnA.
5. (2S,3R)-3-Hydroxybutane-1,2,3-tricarboxylate <=> Succinate. (2S,3R)-3-Hydroxybutane-1,2,3-tricarboxylate <=> Pyruvate + Succinate (R00409, EC 4.1.3.30). Catalysed by isocitrate/methylisocitrate lyase: CO695_02770; methylisocitrate lyase: CO695_10315.
6. Succinate <=> Fumarate. Reaction R02164 (CO695_18515, sdhB, CO695_18525, sdhD, CO695_07195, CO695_07190, CO695_07185, CO695_07180), as in step 8 of module M00009.
7. Fumarate <=> (S)-Malate. Reaction R01082 (CO695_06780, fumC), as in step 9 of module M00009.
8. (S)-Malate => Oxaloacetate. Reaction R00342 (CO695_06180), as in step 10 of module M00009. Alternatively: Reaction R00361 (mqo), as in step 10 of module M00009.

[Entner-Doudoroff pathway, glucose-6P => glyceraldehyde-3P + pyruvate (module M00008, complete in this genome)]
1. beta-D-Glucose 6-phosphate => D-Glucono-1,5-lactone 6-phosphate. Reaction R02736 (zwf), as in step 1 of module M00004.
2. D-Glucono-1,5-lactone 6-phosphate => 6-Phospho-D-gluconate. Reaction R02035 (CO695_18315), as in step 2 of module M00004.
3. 6-Phospho-D-gluconate => 2-Dehydro-3-deoxy-6-phospho-D-gluconate. 6-Phospho-D-gluconate <=> 2-Dehydro-3-deoxy-6-phospho-D-gluconate + H2O (R02036, EC 4.2.1.12). Catalysed by phosphogluconate dehydratase: edd (CO695_02755).
4. 2-Dehydro-3-deoxy-6-phospho-D-gluconate <=> D-Glyceraldehyde 3-phosphate + Pyruvate (R05605, EC 4.1.2.14). Catalysed by 2-dehydro-3-deoxyphosphogluconate aldolase / (4S)-4-hydroxy-2-oxoglutarate aldolase: CO695_02760.

[Glycine cleavage system (module M00621, complete in this genome)]
1. Glycine + Lipoylprotein <=> [Protein]-S8-aminomethyldihydrolipoyllysine + CO2 (R03425, EC 1.4.4.2). Catalysed by glycine cleavage system P protein (glycine dehydrogenase): CO695_10200.
2. [Protein]-S8-aminomethyldihydrolipoyllysine + Tetrahydrofolate <=> Dihydrolipoylprotein + 5,10-Methylenetetrahydrofolate + Ammonia (R04125, EC 2.1.2.10). Catalysed by glycine cleavage system T protein (aminomethyltransferase): gcvT (CO695_10190).
3. Dihydrolipoylprotein => Lipoylprotein. Dihydrolipoylprotein + NAD+ <=> Lipoylprotein + NADH + H+ (R03815, EC 1.8.1.4). Catalysed by dihydrolipoyl dehydrogenase: lpdA.
4. From the substrate of step 2: Glycine + Tetrahydrofolate => Ammonia + 5,10-Methylenetetrahydrofolate. Glycine + Tetrahydrofolate + NAD+ <=> 5,10-Methylenetetrahydrofolate + Ammonia + CO2 + NADH + H+ (R01221, EC 1.4.1.27). Catalysed by glycine cleavage system P protein (glycine dehydrogenase): CO695_10200; dihydrolipoyl dehydrogenase: lpdA; glycine cleavage system T protein (aminomethyltransferase): gcvT; glycine cleavage system H protein: gcvH (CO695_10195).

[Serine biosynthesis, glycerate-3P => serine (module M00020, complete in this genome)]
1. 3-Phospho-D-glycerate => 3-Phosphonooxypyruvate. 3-Phospho-D-glycerate + NAD+ <=> 3-Phosphonooxypyruvate + NADH + H+ (R01513, EC 1.1.1.95). Catalysed by D-3-phosphoglycerate dehydrogenase / 2-oxoglutarate reductase: CO695_10150.
2. 3-Phosphonooxypyruvate => O-Phospho-L-serine. O-Phospho-L-serine + 2-Oxoglutarate <=> 3-Phosphonooxypyruvate + L-Glutamate (R04173, EC 2.6.1.52). Catalysed by phosphoserine aminotransferase: CO695_17425.
3. O-Phospho-L-serine => L-Serine. O-Phospho-L-serine + H2O <=> L-Serine + Orthophosphate (R00582, EC 3.1.3.3). Catalysed by phosphoserine phosphatase: serB (CO695_01735).

[Cysteine biosynthesis, serine => cysteine (module M00021, complete in this genome)]
1. L-Serine => O-Acetyl-L-serine. L-Serine + Acetyl-CoA <=> O-Acetyl-L-serine + CoA (R00586, EC 2.3.1.30). Catalysed by serine O-acetyltransferase: CO695_04980.
2. O-Acetyl-L-serine + Hydrogen sulfide => L-Cysteine. O-Acetyl-L-serine + Hydrogen sulfide <=> L-Cysteine + Acetate (R00897, EC 2.5.1.47). Catalysed by cysteine synthase: cysK (CO695_11335).

[Phosphate acetyltransferase-acetate kinase pathway, acetyl-CoA => acetate (module M00579, complete in this genome)]
1. Acetyl-CoA <=> Acetyl phosphate. Acetyl-CoA + Orthophosphate <=> CoA + Acetyl phosphate (R00230, EC 2.3.1.8). Catalysed by phosphate acetyltransferase: CO695_11715; putative phosphotransacetylase: CO695_06870.
2. Acetyl phosphate <=> Acetate. ATP + Acetate <=> ADP + Acetyl phosphate (R00315, EC 2.7.2.1). Catalysed by acetate kinase: CO695_11720.

[Reductive pentose phosphate cycle (Calvin cycle) (module M00165, partly present)]
1. CO2 + D-Ribulose 1,5-bisphosphate => 3-Phospho-D-glycerate. Reaction R00024. No gene is listed for this step.
2. 3-Phospho-D-glycerate <=> 3-Phospho-D-glyceroyl phosphate. Reaction R01512 (pgk), as in step 7 of module M00001.
3. 3-Phospho-D-glyceroyl phosphate <=> D-Glyceraldehyde 3-phosphate. Reaction R01061 (CO695_14060), as in step 6 of module M00001.
4. D-Glyceraldehyde 3-phosphate <=> Glycerone phosphate. Reaction R01015 (CO695_05120), as in step 5 of module M00001.
5. D-Glyceraldehyde 3-phosphate + Glycerone phosphate <=> D-Fructose 1,6-bisphosphate. Reaction R01068 (CO695_01080), as in step 4 of module M00001.
6. D-Fructose 1,6-bisphosphate => D-Fructose 6-phosphate. D-Fructose 1,6-bisphosphate + H2O <=> D-Fructose 6-phosphate + Orthophosphate (R00762, EC 3.1.3.11). Catalysed by fructose-1,6-bisphosphatase II: glpX (CO695_16345); fructose-1,6-bisphosphatase I: CO695_06160.
7. D-Fructose 6-phosphate + D-Glyceraldehyde 3-phosphate <=> D-Erythrose 4-phosphate + D-Xylulose 5-phosphate. Reaction R01067 (tkt), as in step 8 of module M00004.
8. D-Erythrose 4-phosphate + Glycerone phosphate => Sedoheptulose 1,7-bisphosphate. Sedoheptulose 1,7-bisphosphate <=> Glycerone phosphate + D-Erythrose 4-phosphate (R01829, EC 4.1.2.13). Catalysed by fructose-bisphosphate aldolase, class II: CO695_01080.
9. From the product of step 7: D-Erythrose 4-phosphate + D-Fructose 6-phosphate <=> Sedoheptulose 7-phosphate + D-Glyceraldehyde 3-phosphate. Reaction R08575 (tal), as in step 7 of module M00004.
10. From the product of step 8: Sedoheptulose 1,7-bisphosphate => Sedoheptulose 7-phosphate. Reaction R01845. No gene is listed for this step.
11. Sedoheptulose 7-phosphate + D-Glyceraldehyde 3-phosphate <=> D-Ribose 5-phosphate + D-Xylulose 5-phosphate. Reaction R01641 (tkt), as in step 6 of module M00004.
12. D-Ribose 5-phosphate <=> D-Ribulose 5-phosphate. Reaction R01056 (CO695_10145), as in step 5 of module M00004.
13. From the product of step 11: D-Xylulose 5-phosphate <=> D-Ribulose 5-phosphate. Reaction R01529 (CO695_04345), as in step 4 of module M00004.
14. D-Ribulose 5-phosphate => D-Ribulose 1,5-bisphosphate. ATP + D-Ribulose 5-phosphate <=> ADP + D-Ribulose 1,5-bisphosphate (R01523, EC 2.7.1.19). Catalysed by phosphoribulokinase: CO695_03100.

[C4-dicarboxylic acid cycle, phosphoenolpyruvate carboxykinase type (module M00170, partly present)]
1. Phosphoenolpyruvate => Oxaloacetate. Orthophosphate + Oxaloacetate <=> H2O + Phosphoenolpyruvate + CO2 (R00345, EC 4.1.1.31). Catalysed by phosphoenolpyruvate carboxylase: CO695_05235.
2. Oxaloacetate <=> L-Aspartate. Reaction R00355. No gene is listed for this step.
3. L-Aspartate <=> Oxaloacetate. Reaction R00355. No gene is listed for this step.
4. Oxaloacetate => Phosphoenolpyruvate. ATP + Oxaloacetate <=> ADP + Phosphoenolpyruvate + CO2 (R00341, EC 4.1.1.49). Catalysed by phosphoenolpyruvate carboxykinase (ATP): pckA (CO695_04275).

[Further reactions]
  Acetyl-CoA => Malonyl-CoA. ATP + Acetyl-CoA + HCO3- <=> ADP + Orthophosphate + Malonyl-CoA (R00742, EC 6.4.1.2). Catalysed by acetyl-CoA carboxylase, biotin carboxylase subunit: accC (CO695_07450); acetyl-CoA carboxylase carboxyl transferase subunit alpha: CO695_08775, CO695_14805; acetyl-CoA carboxylase carboxyl transferase subunit beta: CO695_11670; acetyl-CoA carboxylase biotin carboxyl carrier protein: accB (CO695_07455); acetyl-CoA/propionyl-CoA/long-chain acyl-CoA carboxylase, biotin carboxylase, biotin carboxyl carrier protein: CO695_12255.
  3-Hydroxypropionyl-CoA => Propenoyl-CoA. 3-Hydroxypropionyl-CoA <=> Propenoyl-CoA + H2O (R03045, EC 4.2.1.17). Catalysed by 3-hydroxyacyl-CoA dehydrogenase / enoyl-CoA hydratase / 3-hydroxybutyryl-CoA epimerase: CO695_11510; 3-hydroxyacyl-CoA dehydrogenase / enoyl-CoA hydratase / 3-hydroxybutyryl-CoA epimerase / enoyl-CoA isomerase: CO695_01990.
  Propanoyl-CoA => (S)-Methylmalonyl-CoA. ATP + Propanoyl-CoA + HCO3- <=> ADP + Orthophosphate + (S)-Methylmalonyl-CoA (R01859, EC 6.4.1.3). Catalysed by acetyl-CoA/propionyl-CoA/long-chain acyl-CoA carboxylase, biotin carboxylase, biotin carboxyl carrier protein: CO695_12255.
  Crotonoyl-CoA <=> (S)-3-Hydroxybutanoyl-CoA. (S)-3-Hydroxybutanoyl-CoA <=> Crotonoyl-CoA + H2O (R03026, EC 4.2.1.17). Catalysed by 3-hydroxyacyl-CoA dehydrogenase / enoyl-CoA hydratase / 3-hydroxybutyryl-CoA epimerase: CO695_11510; 3-hydroxyacyl-CoA dehydrogenase / enoyl-CoA hydratase / 3-hydroxybutyryl-CoA epimerase / enoyl-CoA isomerase: CO695_01990.
  (S)-3-Hydroxybutanoyl-CoA <=> Acetoacetyl-CoA. (S)-3-Hydroxybutanoyl-CoA + NAD+ <=> Acetoacetyl-CoA + NADH + H+ (R01975, EC 1.1.1.35). Catalysed by 3-hydroxyacyl-CoA dehydrogenase / enoyl-CoA hydratase / 3-hydroxybutyryl-CoA epimerase: CO695_11510; 3-hydroxyacyl-CoA dehydrogenase / enoyl-CoA hydratase / 3-hydroxybutyryl-CoA epimerase / enoyl-CoA isomerase: CO695_01990.
  Pyruvate => Phosphoenolpyruvate. ATP + Pyruvate + H2O <=> AMP + Phosphoenolpyruvate + Orthophosphate (R00199, EC 2.7.9.2). Catalysed by pyruvate, water dikinase: CO695_15945.
  Hydrogen peroxide => Oxygen. 2 Hydrogen peroxide <=> Oxygen + 2 H2O (R00009, EC 1.11.1.6). Catalysed by catalase: CO695_11880.
  Glycine => L-Serine. 5,10-Methylenetetrahydrofolate + Glycine + H2O <=> Tetrahydrofolate + L-Serine (R00945, EC 2.1.2.1). Catalysed by glycine hydroxymethyltransferase: CO695_11145.
  (S)-Malate <=> Pyruvate. (S)-Malate + NAD+ <=> Pyruvate + CO2 + NADH + H+ (R00214, EC 1.1.1.38). Catalysed by malate dehydrogenase (oxaloacetate-decarboxylating): CO695_06610, CO695_18115.
  Acetate => Acetyl-CoA. ATP + Acetate + CoA <=> AMP + Diphosphate + Acetyl-CoA (R00235, EC 6.2.1.1). Catalysed by acetyl-CoA synthetase: acs (CO695_04385).
  CO2 => Formate. CO2 + Hydrogen <=> Formate (R12754, EC 1.17.98.5). Catalysed by formate dehydrogenase (hydrogenase) / hydrogen-dependent carbon dioxide reductase: CO695_06635.
  10-Formyltetrahydrofolate => 5,10-Methenyltetrahydrofolate. 5,10-Methenyltetrahydrofolate + H2O <=> 10-Formyltetrahydrofolate + H+ (R01655, EC 3.5.4.9). Catalysed by methylenetetrahydrofolate dehydrogenase (NADP+) / methenyltetrahydrofolate cyclohydrolase: CO695_09555.
  5,10-Methenyltetrahydrofolate => 5,10-Methylenetetrahydrofolate. 5,10-Methylenetetrahydrofolate + NADP+ <=> 5,10-Methenyltetrahydrofolate + NADPH (R01220, EC 1.5.1.5). Catalysed by methylenetetrahydrofolate dehydrogenase (NADP+) / methenyltetrahydrofolate cyclohydrolase: CO695_09555.
  5,10-Methylenetetrahydrofolate => 5-Methyltetrahydrofolate. 5-Methyltetrahydrofolate + NAD+ <=> 5,10-Methylenetetrahydrofolate + NADH + H+ (R07168, EC 1.5.1.54). Catalysed by methylenetetrahydrofolate reductase (NADH): metF (CO695_05250).
  (S)-Malate <=> Pyruvate + CO2. (S)-Malate + NADP+ <=> Pyruvate + CO2 + NADPH + H+ (R00216, EC 1.1.1.40). Catalysed by malate dehydrogenase (oxaloacetate-decarboxylating)(NADP+): CO695_13535.
  D-Ribose 5-phosphate <=> 5-Phospho-alpha-D-ribose 1-diphosphate. ATP + D-Ribose 5-phosphate <=> AMP + 5-Phospho-alpha-D-ribose 1-diphosphate (R01049, EC 2.7.6.1). Catalysed by ribose-phosphate pyrophosphokinase: CO695_15435.
  Isocitrate => Glyoxylate. Isocitrate <=> Succinate + Glyoxylate (R00479, EC 4.1.3.1). Catalysed by isocitrate/methylisocitrate lyase: CO695_02770.
  Pyruvate => Acetyl-CoA. Pyruvate + CoA + NAD+ <=> Acetyl-CoA + CO2 + NADH + H+ (R00209, EC 1.2.1.104). Catalysed by pyruvate dehydrogenase E1 component: aceE (CO695_10080); dihydrolipoyl dehydrogenase: lpdA; pyruvate dehydrogenase E2 component (dihydrolipoyllysine-residue acetyltransferase): aceF (CO695_10085).
  Crotonoyl-CoA => Butanoyl-CoA. Butanoyl-CoA + NAD+ <=> Crotonoyl-CoA + NADH + H+ (R01171, EC 1.3.1.44). Catalysed by enoyl-[acyl-carrier protein] reductase / trans-2-enoyl-CoA reductase (NAD+): CO695_16265.
  (S)-3-Hydroxybutanoyl-CoA <=> Acetoacetyl-CoA. (S)-3-Hydroxybutanoyl-CoA + NADP+ <=> Acetoacetyl-CoA + NADPH + H+ (R01976, EC 1.1.1.157). Catalysed by 3-hydroxybutyryl-CoA dehydrogenase: CO695_03800.
  2-Oxoglutarate => Succinyl-CoA. 2-Oxoglutarate + CoA + NAD+ <=> Succinyl-CoA + CO2 + NADH + H+ (R08549, EC 1.2.1.105). Catalysed by 2-oxoglutarate dehydrogenase E1 component: CO695_18505; dihydrolipoyl dehydrogenase: lpdA; 2-oxoglutarate dehydrogenase E2 component (dihydrolipoamide succinyltransferase): CO695_18500.
  alpha-D-Glucose 6-phosphate <=> beta-D-Fructose 6-phosphate (R02740, EC 5.3.1.9). Catalysed by glucose-6-phosphate isomerase: CO695_02705.
  L-Serine => Ammonia + Pyruvate. L-Serine <=> Pyruvate + Ammonia (R00220, EC 4.3.1.17, 4.3.1.19). Catalysed by L-serine dehydratase: CO695_13900, CO695_17945; threonine dehydratase: ilvA (CO695_05675).
  Ammonia => Carbamoyl phosphate. ATP + Ammonia + HCO3- <=> ADP + Carbamoyl phosphate + H2O (R00150, EC 2.7.2.2). Catalysed by carbamate kinase: CO695_10415.
  Formate => CO2. Formate + NAD+ <=> H+ + CO2 + NADH (R00519, EC 1.17.1.9). Catalysed by formate dehydrogenase major subunit: CO695_04740, fdnG (CO695_04745); formate dehydrogenase iron-sulfur subunit: fdxH (CO695_04750); formate dehydrogenase subunit gamma: CO695_04755.
  D-Gluconic acid => 6-Phospho-D-gluconate. ATP + D-Gluconic acid <=> ADP + 6-Phospho-D-gluconate (R01737, EC 2.7.1.12). Catalysed by gluconokinase: CO695_02590.

[Modules complete in this genome]
  Serine biosynthesis, glycerate-3P => serine (M00020)
  Cysteine biosynthesis, serine => cysteine (M00021)
  Citrate cycle, first carbon oxidation, oxaloacetate => 2-oxoglutarate (M00010)
  Citrate cycle, second carbon oxidation, 2-oxoglutarate => oxaloacetate (M00011)
  Glyoxylate cycle (M00012)
  Glycolysis, core module involving three-carbon compounds (M00002)
  Pentose phosphate pathway (Pentose phosphate cycle) (M00004)
  PRPP biosynthesis, ribose-5P => PRPP (M00005)
  Pentose phosphate pathway, oxidative phase, glucose-6P => ribulose-5P (M00006)
  Glycolysis (Embden-Meyerhof pathway), glucose => pyruvate (M00001)
  Pentose phosphate pathway, non-oxidative phase, fructose-6P => ribose-5P (M00007)
  Entner-Doudoroff pathway, glucose-6P => glyceraldehyde-3P + pyruvate (M00008)
  Citrate cycle (TCA cycle, Krebs cycle) (M00009)
  Glycine cleavage system (M00621)
  Phosphate acetyltransferase-acetate kinase pathway, acetyl-CoA => acetate (M00579)
  CAM (Crassulacean acid metabolism), dark (M00168)
  Pyruvate oxidation, pyruvate => acetyl-CoA (M00307)
  Methylcitrate cycle (M00982)
